A KEGG organism pathway
Organism: Borrelia afzelii (FLI) (Prokaryotes > Bacteria > Spirochaetota > Borreliella) (part 2 of 2)
Derived from the reference map by orthology, which does not show that the pathway is active here.

Further reactions:
* Glycerone phosphate <=> Methylglyoxal. Glycerone phosphate <=> Methylglyoxal + Orthophosphate (R01016, EC 4.2.3.3). Catalysed by methylglyoxal synthase: BAPKO_0372.
* D-Fructose 6-phosphate <=> D-Fructose 1,6-bisphosphate. Diphosphate + D-Fructose 6-phosphate <=> Orthophosphate + D-Fructose 1,6-bisphosphate (R00764, EC 2.7.1.90). Catalysed by diphosphate-dependent phosphofructokinase: pfpB (BAPKO_0019).
* GTP <=> Guanosine 3'-diphosphate 5'-triphosphate. ATP + GTP <=> AMP + Guanosine 3'-diphosphate 5'-triphosphate (R00429, EC 2.7.6.5). Catalysed by GTP diphosphokinase / guanosine-3',5'-bis(diphosphate) 3'-diphosphatase: spoT (BAPKO_0200).
* Guanosine 3',5'-bis(diphosphate) <=> GDP. Guanosine 3',5'-bis(diphosphate) + H2O <=> GDP + Diphosphate (R00336, EC 3.1.7.2). Catalysed by GTP diphosphokinase / guanosine-3',5'-bis(diphosphate) 3'-diphosphatase: spoT.
* GDP <=> GTP. GTP + Pyruvate <=> GDP + Phosphoenolpyruvate (R00430, EC 2.7.1.40). Catalysed by pyruvate kinase: pyk.
* GTP <=> 3',5'-Cyclic GMP. GTP <=> 3',5'-Cyclic GMP + Diphosphate (R00434, EC 4.6.1.1). Catalysed by adenylate cyclase, class 2: BAPKO_0767.
* dGTP <=> dGMP. dGTP + H2O <=> dGMP + Diphosphate (R01855, EC 3.6.1.-). Catalysed by XTP/dITP diphosphohydrolase: BAPKO_0256.
* Tetrahydrofolate <=> 10-Formyltetrahydrofolate. L-Methionyl-tRNA + 10-Formyltetrahydrofolate <=> Tetrahydrofolate + N-Formylmethionyl-tRNA (R03940, EC 2.1.2.9). Catalysed by methionyl-tRNA formyltransferase: fmt (BAPKO_0064).
* Thiosulfate <=> Sulfite. Thiosulfate + Cyanide ion <=> Sulfite + Thiocyanate (R01931, EC 2.8.1.1). Catalysed by thiosulfate sulfurtransferase: glpE (BAPKO_0015).
* Adenosine <=> Adenine. Adenosine + Orthophosphate <=> Adenine + alpha-D-Ribose 1-phosphate (R01561, EC 2.4.2.1). Catalysed by purine-nucleoside/S-methyl-5'-thioadenosine phosphorylase / adenosine deaminase: BAPKO_0496.
* AMP <=> Adenine. AMP + Diphosphate <=> Adenine + 5-Phospho-alpha-D-ribose 1-diphosphate (R00190, EC 2.4.2.7). Catalysed by adenine phosphoribosyltransferase: apt (BAPKO_0826).
* ATP <=> 3',5'-Cyclic AMP. ATP <=> 3',5'-Cyclic AMP + Diphosphate (R00089, EC 4.6.1.1). Catalysed by adenylate cyclase, class 2: BAPKO_0767.
* dATP <=> dADP. dATP + Pyruvate <=> dADP + Phosphoenolpyruvate (R01138, EC 2.7.1.40). Catalysed by pyruvate kinase: pyk.
* dADP <=> dAMP. ATP + dAMP <=> ADP + dADP (R01547, EC 2.7.4.3). Catalysed by adenylate kinase: adk.
* Hydrogen sulfide <=> Sulfur. Hydrogen sulfide + NAD+ <=> Sulfur + NADH + H+ (R10419, EC 1.8.1.18). Catalysed by CoA-dependent NAD(P)H sulfur oxidoreductase: nox (BAPKO_0772).
* Hydrogen sulfide <=> Sulfur. Hydrogen sulfide + NADP+ <=> Sulfur + NADPH + H+ (R10438, EC 1.8.1.18). Catalysed by CoA-dependent NAD(P)H sulfur oxidoreductase: nox.
* 1-(5'-Phosphoribosyl)-5-amino-4-imidazolecarboxamide <=> 5-Amino-4-imidazolecarboxyamide. 1-(5'-Phosphoribosyl)-5-amino-4-imidazolecarboxamide + Diphosphate <=> 5-Amino-4-imidazolecarboxyamide + 5-Phospho-alpha-D-ribose 1-diphosphate (R04378, EC 2.4.2.7). Catalysed by adenine phosphoribosyltransferase: apt.
* Hypoxanthine <=> Adenine. Adenine + H2O <=> Hypoxanthine + Ammonia (R01244, EC 3.5.4.2). Catalysed by adenine deaminase: BAPKO_3033.
* Dimethylallyl diphosphate <=> tRNA containing 6-isopentenyladenosine. Dimethylallyl diphosphate + tRNA adenine <=> Diphosphate + tRNA containing 6-isopentenyladenosine (R01122, EC 2.5.1.75). Catalysed by tRNA dimethylallyltransferase: miaA (BAPKO_0874).
* D-Fructose 1-phosphate <=> Glycerone phosphate. D-Fructose 1-phosphate <=> Glycerone phosphate + D-Glyceraldehyde (R02568, EC 4.1.2.13). Catalysed by fructose-bisphosphate aldolase, class II: fba.
* D-Fructose 1-phosphate <=> D-Fructose 1,6-bisphosphate. ATP + D-Fructose 1-phosphate <=> ADP + D-Fructose 1,6-bisphosphate (R13203, EC 2.7.1.56). Catalysed by 1-phosphofructokinase: fruK (BAPKO_0672).
* D-Fructose <=> D-Fructose 1-phosphate. Protein N(pi)-phospho-L-histidine + D-Fructose <=> Protein histidine + D-Fructose 1-phosphate (R03232, EC 2.7.1.202). Catalysed by fructose PTS system EIIBC or EIIC component: fruA-1 (BAPKO_0425), fruA-2 (BAPKO_0671).
* alpha-D-Glucose 6-phosphate <=> alpha-D-Glucose. Protein N(pi)-phospho-L-histidine + D-Glucose <=> Protein histidine + alpha-D-Glucose 6-phosphate (R02738, EC 2.7.1.199). Catalysed by sugar PTS system EIIA component: crr (BAPKO_0588); maltose/glucose PTS system EIICB component: malX-1 (BAPKO_0117), ptsG (BAPKO_0689), malX-2 (BAPKO_5027).
* Cytidine <=> Uridine. Cytidine + H2O <=> Uridine + Ammonia (R01878, EC 3.5.4.5). Catalysed by cytidine deaminase: cdd (BAPKO_0656).
* CMP <=> Cytidine. ATP + Cytidine <=> ADP + CMP (R00513, EC 2.7.1.48). Catalysed by uridine kinase: udk (BAPKO_0014).
* CMP <=> Cytidine. UTP + Cytidine <=> UDP + CMP (R00516). Catalysed by uridine kinase: udk.
* CMP <=> Cytidine. GTP + Cytidine <=> GDP + CMP (R00517, EC 2.7.1.48). Catalysed by uridine kinase: udk.
* CMP <=> Cytidine. dATP + Cytidine <=> dADP + CMP (R01548). Catalysed by uridine kinase: udk.
* CMP <=> Cytidine. dGTP + Cytidine <=> dGDP + CMP (R02091). Catalysed by uridine kinase: udk.
* CMP <=> Cytidine. dCTP + Cytidine <=> dCDP + CMP (R02371). Catalysed by uridine kinase: udk.
* CMP <=> Cytidine. dUTP + Cytidine <=> dUDP + CMP (R02372). Catalysed by uridine kinase: udk.
* CDP <=> CMP. ATP + CMP <=> ADP + CDP (R00512, EC 2.7.4.25). Catalysed by CMP/dCMP kinase: cmk (BAPKO_0130), BAPKO_0872.
* dUDP <=> dUMP. ATP + dUMP <=> ADP + dUDP (R02098, EC 2.7.4.9). Catalysed by dTMP kinase: tmk.
* L-Serine <=> 5,10-Methylenetetrahydromethanopterin. L-Serine + 5,6,7,8-Tetrahydromethanopterin <=> 5,10-Methylenetetrahydromethanopterin + Glycine + H2O (R09099, EC 2.1.2.1). Catalysed by glycine hydroxymethyltransferase: glyA.
* Chitobiose <=> N-Acetyl-D-glucosamine. Chitobiose + H2O <=> 2 N-Acetyl-D-glucosamine (R00022, EC 3.2.1.52). Catalysed by beta-N-acetylhexosaminidase: BAPKO_0001, BAPKO_0658.
* UMP <=> Uridine. UTP + Uridine <=> UDP + UMP (R00967). Catalysed by uridine kinase: udk.
* UMP <=> Uridine. GTP + Uridine <=> GDP + UMP (R00968, EC 2.7.1.48). Catalysed by uridine kinase: udk.
* UMP <=> Uridine. ITP + Uridine <=> IDP + UMP (R00970). Catalysed by uridine kinase: udk.
* UMP <=> Uridine. dGTP + Uridine <=> dGDP + UMP (R01880). Catalysed by uridine kinase: udk.
* UMP <=> Uridine. dTTP + Uridine <=> dTDP + UMP (R02097). Catalysed by uridine kinase: udk.
* UMP <=> Uridine. dCTP + Uridine <=> dCDP + UMP (R02327). Catalysed by uridine kinase: udk.
* UMP <=> Uridine. dUTP + Uridine <=> dUDP + UMP (R02332). Catalysed by uridine kinase: udk.
* Thiamin diphosphate <=> Thiamin monophosphate. Thiamin diphosphate + H2O <=> Thiamin monophosphate + Orthophosphate (R00615, EC 3.6.1.-). Catalysed by ribosome biogenesis GTPase / thiamine phosphate phosphatase: BAPKO_0100.
* Thiamin diphosphate <=> Thiamin triphosphate. Thiamin diphosphate + ADP <=> Thiamin triphosphate + AMP (R11319, EC 2.7.4.3). Catalysed by adenylate kinase: adk.
* Inositol 1-phosphate <=> myo-Inositol. Inositol 1-phosphate + H2O <=> myo-Inositol + Orthophosphate (R01185, EC 3.1.3.25). Catalysed by myo-inositol-1(or 4)-monophosphatase: BAPKO_0550.
* meso-2,6-Diaminoheptanedioate <=> UDP-N-acetylmuramoyl-L-alanyl-gamma-D-glutamyl-meso-2,6-diaminopimelate. ATP + UDP-N-acetylmuramoyl-L-alanyl-D-glutamate + meso-2,6-Diaminoheptanedioate <=> ADP + Orthophosphate + UDP-N-acetylmuramoyl-L-alanyl-gamma-D-glutamyl-meso-2,6-diaminopimelate (R02788, EC 6.3.2.13). Catalysed by UDP-N-acetylmuramoyl-L-alanyl-D-glutamate--2,6-diaminopimelate ligase: murE (BAPKO_0204).
* UDP-N-acetylmuramoyl-L-alanyl-gamma-D-glutamyl-meso-2,6-diaminopimelate <=> UDP-N-acetylmuramoyl-L-alanyl-D-glutamyl-6-carboxy-L-lysyl-D-alanyl-D-alanine. ATP + UDP-N-acetylmuramoyl-L-alanyl-gamma-D-glutamyl-meso-2,6-diaminopimelate + D-Alanyl-D-alanine <=> ADP + Orthophosphate + UDP-N-acetylmuramoyl-L-alanyl-D-glutamyl-6-carboxy-L-lysyl-D-alanyl-D-alanine (R04617, EC 6.3.2.10). Catalysed by UDP-N-acetylmuramoyl-tripeptide--D-alanyl-D-alanine ligase: murF (BAPKO_0315).
* UDP-N-acetylmuramoyl-L-alanyl-D-glutamyl-6-carboxy-L-lysyl-D-alanyl-D-alanine <=> Undecaprenyl-diphospho-N-acetylmuramoyl-L-alanyl-D-glutamyl-meso-2,6-diaminopimeloyl-D-alanyl-D-alanine. UDP-N-acetylmuramoyl-L-alanyl-D-glutamyl-6-carboxy-L-lysyl-D-alanyl-D-alanine + di-trans,poly-cis-Undecaprenyl phosphate <=> UMP + Undecaprenyl-diphospho-N-acetylmuramoyl-L-alanyl-D-glutamyl-meso-2,6-diaminopimeloyl-D-alanyl-D-alanine (R05630, EC 2.7.8.13). Catalysed by phospho-N-acetylmuramoyl-pentapeptide-transferase: mraY (BAPKO_0314).
* Undecaprenyl-diphospho-N-acetylmuramoyl-L-alanyl-D-glutamyl-meso-2,6-diaminopimeloyl-D-alanyl-D-alanine <=> Undecaprenyl-diphospho-N-acetylmuramoyl-(N-acetylglucosamine)-L-alanyl-D-glutamyl-meso-2,6-diaminopimeloyl-D-alanyl-D-alanine. Undecaprenyl-diphospho-N-acetylmuramoyl-L-alanyl-D-glutamyl-meso-2,6-diaminopimeloyl-D-alanyl-D-alanine + UDP-N-acetyl-alpha-D-glucosamine <=> Undecaprenyl-diphospho-N-acetylmuramoyl-(N-acetylglucosamine)-L-alanyl-D-glutamyl-meso-2,6-diaminopimeloyl-D-alanyl-D-alanine + UDP (R05032, EC 2.4.1.227). Catalysed by UDP-N-acetylglucosamine--N-acetylmuramyl-(pentapeptide) pyrophosphoryl-undecaprenol N-acetylglucosamine transferase: murG (BAPKO_0815).
* Nicotinate D-ribonucleotide <=> Nicotinate. Nicotinate D-ribonucleotide + Diphosphate + ADP + Orthophosphate <=> Nicotinate + 5-Phospho-alpha-D-ribose 1-diphosphate + ATP + H2O + H+ (R01724, EC 6.3.4.21). Catalysed by nicotinate phosphoribosyltransferase: BAPKO_0678.
* NAD+ <=> NADP+. ATP + NAD+ <=> ADP + NADP+ (R00104, EC 2.7.1.23). Catalysed by NAD+ kinase: BAPKO_0321.
* dGDP <=> dGTP. dGTP + Pyruvate <=> dGDP + Phosphoenolpyruvate (R01858, EC 2.7.1.40). Catalysed by pyruvate kinase: pyk.
* dCDP <=> dCMP. ATP + dCMP <=> ADP + dCDP (R01665, EC 2.7.4.25). Catalysed by CMP/dCMP kinase: cmk, BAPKO_0872.
* L-Alanine <=> D-Alanine (R00401, EC 5.1.1.1). Catalysed by alanine racemase: alr (BAPKO_0161).
* L-Citrulline <=> L-Arginine. L-Arginine + H2O <=> L-Citrulline + Ammonia (R00552, EC 3.5.3.6). Catalysed by arginine deiminase: arcA (BAPKO_0896).
* Pyridoxamine phosphate <=> Pyridoxamine. ATP + Pyridoxamine <=> ADP + Pyridoxamine phosphate (R02493, EC 2.7.1.35). Catalysed by pyridoxine kinase: pdxK.
* Thymidine <=> dTMP. ATP + Thymidine <=> ADP + dTMP (R01567, EC 2.7.1.21). Catalysed by thymidine kinase: tdk (BAPKO_0843).
* Maltose <=> D-Glucose. Amylose + n D-Glucose <=> n Maltose (R05196, EC 2.4.1.25). Catalysed by 4-alpha-glucanotransferase: malQ.
* Propanoate <=> Propanoyl phosphate. ATP + Propanoate <=> ADP + Propanoyl phosphate (R01353, EC 2.7.2.1). Catalysed by acetate kinase: ackA.
* D-Tagatose 6-phosphate <=> D-Tagatose 1,6-bisphosphate. D-Tagatose 6-phosphate + ATP <=> D-Tagatose 1,6-bisphosphate + ADP (R03236, EC 2.7.1.11). Catalysed by 6-phosphofructokinase 1: pfk.
* D-Tagatose 6-phosphate <=> D-Tagatose 1,6-bisphosphate. CTP + D-Tagatose 6-phosphate <=> CDP + D-Tagatose 1,6-bisphosphate (R03237, EC 2.7.1.11). Catalysed by 6-phosphofructokinase 1: pfk.
* D-Tagatose 6-phosphate <=> D-Tagatose 1,6-bisphosphate. UTP + D-Tagatose 6-phosphate <=> UDP + D-Tagatose 1,6-bisphosphate (R03238, EC 2.7.1.11). Catalysed by 6-phosphofructokinase 1: pfk.
* D-Tagatose 6-phosphate <=> D-Tagatose 1,6-bisphosphate. ITP + D-Tagatose 6-phosphate <=> IDP + D-Tagatose 1,6-bisphosphate (R03239, EC 2.7.1.11). Catalysed by 6-phosphofructokinase 1: pfk.
* myo-Inositol 4-phosphate <=> myo-Inositol. myo-Inositol 4-phosphate + H2O <=> myo-Inositol + Orthophosphate (R01186, EC 3.1.3.25). Catalysed by myo-inositol-1(or 4)-monophosphatase: BAPKO_0550.
* 3'-Phosphoadenylyl sulfate <=> Adenylyl sulfate. 3'-Phosphoadenylyl sulfate + H2O <=> Adenylyl sulfate + Orthophosphate (R00508, EC 3.1.3.7). Catalysed by bifunctional oligoribonuclease and PAP phosphatase NrnA: BAPKO_0657.
* sn-Glycerol 3-phosphate <=> Glycerone phosphate. sn-Glycerol 3-phosphate + NAD+ <=> Glycerone phosphate + NADH + H+ (R00842, EC 1.1.1.94). Catalysed by glycerol-3-phosphate dehydrogenase (NAD(P)+): gpsA (BAPKO_0377).
* sn-Glycerol 3-phosphate <=> Glycerone phosphate. sn-Glycerol 3-phosphate + NADP+ <=> Glycerone phosphate + NADPH + H+ (R00844, EC 1.1.1.94). Catalysed by glycerol-3-phosphate dehydrogenase (NAD(P)+): gpsA.
* sn-Glycerol 3-phosphate <=> Glycerol. ATP + Glycerol <=> ADP + sn-Glycerol 3-phosphate (R00847, EC 2.7.1.30). Catalysed by glycerol kinase: glpK (BAPKO_0250).
* sn-Glycerol 3-phosphate <=> Glycerone phosphate. sn-Glycerol 3-phosphate + FAD <=> Glycerone phosphate + FADH2 (R00848, EC 1.1.5.3). Catalysed by glycerol-3-phosphate dehydrogenase: glpA (BAPKO_0252).
* 1,2-Diacyl-sn-glycerol <=> 1,2-Diacyl-3-alpha-D-glucosyl-sn-glycerol. UDP-glucose + 1,2-Diacyl-sn-glycerol <=> UDP + 1,2-Diacyl-3-alpha-D-glucosyl-sn-glycerol (R10850, EC 2.4.1.337). Catalysed by 1,2-diacylglycerol 3-alpha-glucosyltransferase: BAPKO_0477.
* N-Acetyl-D-glucosamine 6-phosphate <=> D-Glucosamine 6-phosphate. N-Acetyl-D-glucosamine 6-phosphate + H2O <=> D-Glucosamine 6-phosphate + Acetate (R02059, EC 3.5.1.25). Catalysed by N-acetylglucosamine-6-phosphate deacetylase: nagA (BAPKO_0152).
* N-Acetyl-D-glucosamine 6-phosphate <=> N-Acetyl-D-mannosamine 6-phosphate (R02087, EC 5.1.3.9). Catalysed by N-acylglucosamine-6-phosphate 2-epimerase: BAPKO_0688.
* CDP-diacylglycerol <=> Phosphatidylglycerophosphate. CDP-diacylglycerol + sn-Glycerol 3-phosphate <=> CMP + Phosphatidylglycerophosphate (R01801, EC 2.7.8.5). Catalysed by CDP-diacylglycerol---glycerol-3-phosphate 3-phosphatidyltransferase: BAPKO_0765.
* D-Glucose 6-phosphate <=> D-Fructose 6-phosphate (R00771, EC 5.3.1.9). Catalysed by glucose-6-phosphate isomerase: pgi.
* Cys-Gly <=> Glycine + L-Cysteine. Cys-Gly + H2O <=> L-Cysteine + Glycine (R00899, EC 3.4.13.-). Catalysed by dipeptidase D: pepD (BAPKO_0641).
* R-S-Cysteinylglycine <=> S-Substituted L-cysteine. R-S-Cysteinylglycine + H2O <=> S-Substituted L-cysteine + Glycine (R04951, EC 3.4.13.-). Catalysed by dipeptidase D: pepD.
* ITP <=> IMP. ITP + H2O <=> IMP + Diphosphate (R00720, EC 3.6.1.66). Catalysed by XTP/dITP diphosphohydrolase: BAPKO_0256.
* ITP <=> IDP. ATP + IDP <=> ADP + ITP (R00722, EC 2.7.4.6). Catalysed by nucleoside-diphosphate kinase: ndk.
* Nicotinamide D-ribonucleotide <=> NAD+. ATP + Nicotinamide D-ribonucleotide <=> Diphosphate + NAD+ (R00137, EC 2.7.7.18). Catalysed by nicotinate-nucleotide adenylyltransferase: BAPKO_0832.
* Deoxycytidine <=> Deoxyuridine. Deoxycytidine + H2O <=> Deoxyuridine + Ammonia (R02485, EC 3.5.4.5). Catalysed by cytidine deaminase: cdd.
* Deoxyuridine <=> dUMP. ATP + Deoxyuridine <=> ADP + dUMP (R02099, EC 2.7.1.21). Catalysed by thymidine kinase: tdk.
* beta-D-Fructose 6-phosphate <=> alpha-D-Glucose 6-phosphate. alpha-D-Glucose 6-phosphate <=> beta-D-Fructose 6-phosphate (R02740, EC 5.3.1.9). Catalysed by glucose-6-phosphate isomerase: pgi.
* UDP-N-acetylmuramoyl-L-alanine <=> UDP-N-acetylmuramoyl-L-alanyl-D-glutamate. ATP + UDP-N-acetylmuramoyl-L-alanine + D-Glutamate <=> ADP + Orthophosphate + UDP-N-acetylmuramoyl-L-alanyl-D-glutamate (R02783, EC 6.3.2.9). Catalysed by UDP-N-acetylmuramoylalanine--D-glutamate ligase: murD (BAPKO_0616).
* UDP-N-acetylmuramoyl-L-alanyl-gamma-D-glutamyl-L-lysine <=> UDPMurNAc(oyl-L-Ala-D-gamma-Glu-L-Lys-D-Ala-D-Ala). ATP + UDP-N-acetylmuramoyl-L-alanyl-gamma-D-glutamyl-L-lysine + D-Alanyl-D-alanine <=> ADP + Orthophosphate + UDPMurNAc(oyl-L-Ala-D-gamma-Glu-L-Lys-D-Ala-D-Ala) (R04573, EC 6.3.2.10). Catalysed by UDP-N-acetylmuramoyl-tripeptide--D-alanyl-D-alanine ligase: murF.
* UDPMurNAc(oyl-L-Ala-D-gamma-Glu-L-Lys-D-Ala-D-Ala) <=> MurAc(oyl-L-Ala-D-gamma-Glu-L-Lys-D-Ala-D-Ala)-diphospho-undecaprenol. UDPMurNAc(oyl-L-Ala-D-gamma-Glu-L-Lys-D-Ala-D-Ala) + di-trans,poly-cis-Undecaprenyl phosphate <=> UMP + MurAc(oyl-L-Ala-D-gamma-Glu-L-Lys-D-Ala-D-Ala)-diphospho-undecaprenol (R05629, EC 2.7.8.13). Catalysed by phospho-N-acetylmuramoyl-pentapeptide-transferase: mraY.
* MurAc(oyl-L-Ala-D-gamma-Glu-L-Lys-D-Ala-D-Ala)-diphospho-undecaprenol <=> Undecaprenyl-diphospho-N-acetylmuramoyl-(N-acetylglucosamine)-L-alanyl-gamma-D-glutamyl-L-lysyl-D-alanyl-D-alanine. MurAc(oyl-L-Ala-D-gamma-Glu-L-Lys-D-Ala-D-Ala)-diphospho-undecaprenol + UDP-N-acetyl-alpha-D-glucosamine <=> Undecaprenyl-diphospho-N-acetylmuramoyl-(N-acetylglucosamine)-L-alanyl-gamma-D-glutamyl-L-lysyl-D-alanyl-D-alanine + UDP (R05662, EC 2.4.1.227). Catalysed by UDP-N-acetylglucosamine--N-acetylmuramyl-(pentapeptide) pyrophosphoryl-undecaprenol N-acetylglucosamine transferase: murG.
* XTP <=> Xanthosine 5'-phosphate. XTP + H2O <=> Xanthosine 5'-phosphate + Diphosphate (R02720, EC 3.6.1.66). Catalysed by XTP/dITP diphosphohydrolase: BAPKO_0256.
* Pantetheine <=> Pantetheine 4'-phosphate. ATP + Pantetheine <=> ADP + Pantetheine 4'-phosphate (R02971, EC 2.7.1.33). Catalysed by type III pantothenate kinase: BAPKO_0553.
* 3-Mercaptolactate <=> Mercaptopyruvate. 3-Mercaptolactate + NAD+ <=> Mercaptopyruvate + NADH + H+ (R03104, EC 1.1.1.27). Catalysed by L-lactate dehydrogenase: ldh.
* UDP-N-acetylmuramoyl-L-alanine <=> UDP-N-acetylmuramate. ATP + UDP-N-acetylmuramate + L-Alanine <=> ADP + Orthophosphate + UDP-N-acetylmuramoyl-L-alanine (R03193, EC 6.3.2.8). Catalysed by UDP-N-acetylmuramate--alanine ligase: murC (BAPKO_0870).
* 2',3'-Cyclic AMP <=> 3'-AMP. 2',3'-Cyclic AMP + H2O <=> 3'-AMP (R03537, EC 3.1.4.16). Catalysed by 2',3'-cyclic-nucleotide 2'-phosphodiesterase: BAPKO_0533.
* 2',3'-Cyclic UMP <=> 3'-UMP. 2',3'-Cyclic UMP + H2O <=> 3'-UMP (R03538, EC 3.1.4.16). Catalysed by 2',3'-cyclic-nucleotide 2'-phosphodiesterase: BAPKO_0533.
* L-Selenocysteine <=> L-Alanine + Hydrogen selenide. L-Selenocysteine + Reduced acceptor <=> Hydrogen selenide + L-Alanine + Acceptor (R03599, EC 4.4.1.16). Catalysed by cysteine desulfurase / selenocysteine lyase: nifS (BAPKO_0084).
* Glutaminyl-tRNA <=> L-Glutamyl-tRNA(Gln). Glutaminyl-tRNA + L-Glutamate + Orthophosphate + ADP <=> L-Glutamyl-tRNA(Gln) + L-Glutamine + ATP + H2O (R03905, EC 6.3.5.7). Catalysed by aspartyl-tRNA(Asn)/glutamyl-tRNA(Gln) amidotransferase subunit A: gatA (BAPKO_0351); aspartyl-tRNA(Asn)/glutamyl-tRNA(Gln) amidotransferase subunit B: gatB (BAPKO_0350); aspartyl-tRNA(Asn)/glutamyl-tRNA(Gln) amidotransferase subunit C: gatC (BAPKO_0352).
* 2',3'-Cyclic CMP <=> 3'-CMP. 2',3'-Cyclic CMP + H2O <=> 3'-CMP (R03929, EC 3.1.4.16). Catalysed by 2',3'-cyclic-nucleotide 2'-phosphodiesterase: BAPKO_0533.
* L-Selenomethionine <=> Selenomethionyl-tRNA(Met). ATP + L-Selenomethionine + tRNA(Met) <=> AMP + Diphosphate + Selenomethionyl-tRNA(Met) (R04773, EC 6.1.1.10). Catalysed by methionyl-tRNA synthetase: metG (BAPKO_0618).
* 2',3'-Cyclic GMP <=> Guanosine 3'-phosphate. 2',3'-Cyclic GMP + H2O <=> Guanosine 3'-phosphate (R05135, EC 3.1.4.16). Catalysed by 2',3'-cyclic-nucleotide 2'-phosphodiesterase: BAPKO_0533.

Other genes on the map:
* atpA (BAPKO_0095): V-type ATPase, subunit A [K02117; EC 7.1.2.2, 7.2.2.1]
* atpB (BAPKO_0094): V-type ATPase, subunit B [K02118]
* atpD (BAPKO_0093): V-type ATPase, subunit D [K02120]
* BAPKO_0097: V-type ATPase, subunit E, putative [K02121]
* BAPKO_0092: V-type ATPase, subunit I, putative [K02123]
* BAPKO_0091: V-type ATPase, subunit K, putative [K02124]
* nagB (BAPKO_0153): glucosamine-6-phosphate isomerase [K02564; EC 3.5.99.6]
* pbp-1 (BAPKO_0138): penicillin-binding protein [K03587; EC 3.4.16.4]
* pbp-3 (BAPKO_0776): penicillin-binding protein [K05366; EC 2.4.99.28, 3.4.16.4]
* pbp-2 (BAPKO_0762): penicillin-binding protein [K05515; EC 3.4.16.4]
* dacA (BAPKO_0638): serine-type D-Ala-D-Ala carboxypeptidase [K07258; EC 3.4.16.4]
* BAPKO_0613: hypothetical protein [K07260; EC 3.4.17.14]

The pathway described above: Metabolic pathways - Borrelia afzelii (FLI)
KEGG pathway baf01100

Modules complete in this genome:
* Pyrimidine ribonucleotide biosynthesis, UMP => UDP/UTP,CDP/CTP (M00052)
* beta-Oxidation, acyl-CoA synthesis (M00086)
* Glycolysis, core module involving three-carbon compounds (M00002)
* PRPP biosynthesis, ribose-5P => PRPP (M00005)
* Pentose phosphate pathway, oxidative phase, glucose-6P => ribulose-5P (M00006)
* Coenzyme A biosynthesis, pantothenate => CoA (M00120)
* Phosphate acetyltransferase-acetate kinase pathway, acetyl-CoA => acetate (M00579)
* Sulfur reduction, sulfur => sulfide (M00986)

Related pathways:
* Glycolysis / Gluconeogenesis; Pentose phosphate pathway; Fructose and mannose metabolism; Galactose metabolism; Fatty acid biosynthesis; Fatty acid degradation; Oxidative phosphorylation; Arginine biosynthesis; Purine metabolism; Pyrimidine metabolism; Glycine, serine and threonine metabolism; Cysteine and methionine metabolism; Valine, leucine and isoleucine degradation; Lysine biosynthesis; Taurine and hypotaurine metabolism; Selenocompound metabolism; D-Amino acid metabolism; Glutathione metabolism; Starch and sucrose metabolism; Amino sugar and nucleotide sugar metabolism; Peptidoglycan biosynthesis; Teichoic acid biosynthesis; Glycerolipid metabolism; Inositol phosphate metabolism; Glycerophospholipid metabolism; Pyruvate metabolism; Glyoxylate and dicarboxylate metabolism; Propanoate metabolism; Butanoate metabolism; One carbon pool by folate; Methane metabolism; Carbon fixation by Calvin cycle; Other carbon fixation pathways; Thiamine metabolism; Vitamin B6 metabolism; Nicotinate and nicotinamide metabolism; Pantothenate and CoA biosynthesis; Terpenoid backbone biosynthesis; Sulfur metabolism
